Ethylbenzene degradation in Arthrobacter chlorophenolicus (strain A6 / ATCC 700700 / DSM 12829 / JCM 12360)
Subsystem of Path2Models BMID000000141530, a genome-scale metabolic model of Arthrobacter chlorophenolicus (strain A6 / ATCC 700700 / DSM 12829 / JCM 12360). It holds 2 reactions and 2 genes.
The model assigns no subsystems; reactions are grouped by the KEGG pathway of their KEGG reaction, so a group may be only a fragment of its pathway. Arrows are two-way because the pipeline did not curate directions.

1. R05506, EC 2.3.1.-, 2.3.1.16
   CoA + 3-oxo-3-phenylpropionyl-CoA ⇌ acetyl-CoA(4-) + benzoyl-CoA  (intracellular)
   Genes: Achl_1648
   KEGG R05506

2. R05440, EC 1.14.12.-
   H(+) + NADH(2-) + ethylbenzene + dioxygen ⇌ cis-1,2-dihydro-3-ethylcatechol + NAD(+)  (intracellular)
   Genes: Achl_1847
   KEGG R05440